One subsystem of AGORA 1.03 Actinomyces viscosus C505, a genome-scale metabolic model of Actinomyces viscosus C505: 12 reactions and 12 genes.

1. Carbamoyl-Phosphate Synthase (Glutamine-Hydrolysing), EC 6.3.5.5
   2 ATP + L-glutamine + Water + Bicarbonate => 2 ADP + Carbamoyl phosphate + L-glutamate(1-) + 2 proton + hydrogenphosphate  (cytosol)
   Genes: 562973.4.peg.1678 or 562973.4.peg.1679

2. aspartate carbamoyltransferase, EC 2.1.3.2
   L-aspartate(1-) + Carbamoyl phosphate => N-Carbamoyl-L-aspartate + proton + hydrogenphosphate  (cytosol)
   Genes: 562973.4.peg.1676

3. Dihydroorotase, EC 3.5.2.3
   (S)-dihydroorotate + Water <=> N-Carbamoyl-L-aspartate + proton  (cytosol)
   Genes: 562973.4.peg.1677

4. CTP Synthase (Glutamine), EC 6.3.4.2
   ATP + L-glutamine + Water + UTP => ADP + CTP + L-glutamate(1-) + 2 proton + hydrogenphosphate  (cytosol)

5. dihydoorotic acid dehydrogenase (quinone8)
   (S)-dihydroorotate + Ubiquinone-8 => Orotate + Ubiquinol-8  (cytosol)
   Genes: g.2332.peg.586

6. Orotidine-5-phosphate pyrophosphate phosphoribosyltransferase
   Orotate + 5-Phospho-alpha-D-ribose 1-diphosphate => Orotidine 5-phosphate + Diphosphate  (cytosol)
   Genes: 562973.4.peg.828

7. Orotidine-5-Phosphate Decarboxylase, EC 4.1.1.23
   proton + Orotidine 5-phosphate => carbon dioxide + UMP  (cytosol)
   Genes: 562973.4.peg.1680

8. dihydroorotic acid (menaquinone-8)
   (S)-dihydroorotate + Menaquinone 8 => Menaquinol 8 + Orotate  (cytosol)
   Genes: g.2332.peg.586

9. Fumarate dependent DHORD, EC 1.3.98.1
   (S)-dihydroorotate + Fumarate => Orotate + Succinate  (cytosol)
   Genes: 562973.4.peg.1532

10. thymidine kinase GTPThymidine
   GTP + Thymidine => dTMP + GDP + proton  (cytosol)

11. Uridine Kinase (ATP:Uridine), EC 2.7.1.213, 2.7.1.48
   ATP + Uridine => ADP + proton + UMP  (cytosol)

12. yUMP synthetase
   alpha-D-Ribose 5-phosphate + uracil <=> Water + Pseudouridine 5-phosphate  (cytosol)
   Genes: (g.2332.peg.1050 and g.2332.peg.645) or (g.2332.peg.971 and g.2332.peg.2563 and unknown genes

Genes: 562973.4.peg.1676, 562973.4.peg.1678, 562973.4.peg.1679, g.2332.peg.586, 562973.4.peg.1532, 562973.4.peg.1677, 562973.4.peg.1680, 562973.4.peg.828, g.2332.peg.1050, g.2332.peg.645, g.2332.peg.971, g.2332.peg.2563

Subsystem: Pyrimidine synthesis